Glycolysis/gluconeogenesis in Escherichia coli DEC11A
Subsystem of AGORA2 Escherichia coli DEC11A, a genome-scale metabolic model of Escherichia coli DEC11A, version 2.01. It holds 38 reactions and 69 genes.

1. 6-phospho-beta-glucosidase, EC 3.2.1.86
   H2O + Salicin 6-phosphate => 2-(Hydroxymethyl)phenol + D-Glucose 6-phosphate  (cytosol)
   Genes: WP_000078722.1 or WP_000110341.1 or BE91_RS08685 or WP_001342496.1 or BE91_RS15730 or WP_000012624.1 or BE91_RS04145 or WP_000643210.1

2. alpha-D-Glucose 6-phosphate ketol-isomerase, EC 5.3.1.9
   D-Glucose 6-phosphate <=> beta-D-glucose 6-phosphate  (cytosol)
   Genes: BE91_RS02585 or WP_000790009.1

3. beta-D-Glucose 6-phosphate ketol-isomerase, EC 5.3.1.9
   beta-D-glucose 6-phosphate <=> D-Fructose 6-phosphate  (cytosol)
   Genes: BE91_RS02585 or WP_000790009.1

4. Phosphofructokinase, EC 2.7.1.11
   ATP + D-Fructose 6-phosphate => ADP + D-Fructose 1,6-bisphosphate + H+  (cytosol)
   Genes: 868186.3.2051_23.peg or 868186.3.4537_22.peg

5. Fructose-Bisphosphate Aldolase, EC 4.1.2.13
   D-Fructose 1,6-bisphosphate <=> Dihydroxyacetone phosphate + Glyceraldehyde 3-phosphate  (cytosol)
   Genes: 868186.3.2465_4.peg or 868186.3.3397_5.peg or 868186.3.4078_5.peg

6. Triose-Phosphate Isomerase, EC 5.3.1.1
   Dihydroxyacetone phosphate <=> Glyceraldehyde 3-phosphate  (cytosol)
   Genes: 868186.3.4540_45.peg

7. Glyceraldehyde-3-Phosphate Dehydrogenase, EC 1.2.1.12, 1.2.1.59
   Glyceraldehyde 3-phosphate + NAD+ + phosphate <=> 3-Phospho-D-glyceroyl phosphate + H+ + NADH  (cytosol)
   Genes: 868186.3.1738_11.peg

8. Acylphosphatase, EC 3.6.1.7
   3-Phospho-D-glyceroyl phosphate + H2O => 3-Phospho-D-glycerate + H+ + phosphate  (cytosol)
   Genes: BE91_RS19490

9. Phosphoglycerate Kinase, EC 2.7.2.3
   3-Phospho-D-glycerate + ATP <=> 3-Phospho-D-glyceroyl phosphate + ADP  (cytosol)
   Genes: 868186.3.3398_30.peg

10. Diphosphoglyceromutase, EC 5.4.2.4
   3-Phospho-D-glyceroyl phosphate <=> 2,3-bisphosphonato-D-glycerate(5-) + H+  (cytosol)
   Genes: BE91_RS13110 or BE91_RS23800

11. Phosphoglycerate Mutase, EC 5.4.2.1, 5.4.2.11, 5.4.2.12
   D-Glycerate 2-phosphate <=> 3-Phospho-D-glycerate  (cytosol)
   Genes: 868186.3.5048_33.peg or 868186.3.664_33.peg

12. Fructose-Bisphosphatase, EC 3.1.3.11
   D-Fructose 1,6-bisphosphate + H2O => D-Fructose 6-phosphate + phosphate  (cytosol)
   Genes: 868186.3.3407_10.peg or 868186.3.4546_10.peg or 868186.3.4870_8.peg

13. Glucose-6-Phosphate Isomerase, EC 5.3.1.9
   D-Glucose 6-phosphate <=> D-Fructose 6-phosphate  (cytosol)
   Genes: 868186.3.4644_27.peg

14. phosphoglucomutase, EC 5.4.2.2
   beta D-Glucose 1-phosphate <=> beta-D-glucose 6-phosphate  (cytosol)
   Genes: (WP_000775799.1 or BE91_RS16905) or (WP_000775799.1 or BE91_RS16905)

15. Phosphoglucomutase, EC 5.4.2.2, 5.4.2.5, 5.4.2.8
   D-Glucose 1-phosphate <=> D-Glucose 6-phosphate  (cytosol)
   Genes: BE91_RS21295 or (WP_000775799.1 or BE91_RS16905)

16. Salicin 6 phosphate glucohydrolase, EC 3.2.1.86
   H2O + Salicin 6-phosphate => 2-(Hydroxymethyl)phenol + beta-D-glucose 6-phosphate  (cytosol)
   Genes: BE91_RS09735 or (WP_000012624.1 or WP_001342496.1 or BE91_RS15730 or BE91_RS04145 or WP_000110341.1 or WP_000078722.1 or BE91_RS08685 or WP_000643210.1) or (WP_001342496.1 or BE91_RS15730 or WP_000012624.1 or BE91_RS04145 or WP_000078722.1 or WP_000110341.1 or BE91_RS08685 or WP_000643210.1)

17. Arbutin 6-phosphate glucohydrolase, EC 3.2.1.86
   Arbutin 6-phosphate + H2O => D-Glucose 6-phosphate + Hydroquinone  (cytosol)
   Genes: WP_000643210.1 or BE91_RS08685 or WP_000110341.1 or WP_000078722.1 or BE91_RS04145 or BE91_RS15730 or WP_000012624.1 or WP_001342496.1

18. Arbutin 6-phosphate glucohydrolase, EC 3.2.1.86
   Arbutin 6-phosphate + H2O => beta-D-glucose 6-phosphate + Hydroquinone  (cytosol)
   Genes: BE91_RS09735 or (BE91_RS15730 or WP_001342496.1 or WP_000012624.1 or BE91_RS04145 or BE91_RS08685 or WP_000078722.1 or WP_000110341.1 or WP_000643210.1) or (BE91_RS08685 or WP_000110341.1 or WP_000078722.1 or BE91_RS04145 or BE91_RS15730 or WP_001342496.1 or WP_000012624.1 or WP_000643210.1)

19. alpha-D-Hexose 1-phosphate 1,6-phosphomutase
   alpha-D-Hexose 1-phosphate <=> alpha-D-Hexose 6-phosphate  (cytosol)
   Genes: WP_000775799.1 or BE91_RS16905

20. alcohol dehydrogenase (ethanol), EC 1.1.1.1, 1.1.1.71
   Ethanol + NAD+ <=> Acetaldehyde + H+ + NADH  (cytosol)
   Genes: (BE91_RS01380 or WP_001434662.1 or BE91_RS17340 or BE91_RS15995 or BE91_RS04780 or BE91_RS22990 or WP_000855625.1 or WP_000737339.1) or (BE91_RS22990 or WP_000855625.1 or WP_000737339.1 or BE91_RS01380 or WP_001434662.1 or BE91_RS17340 or BE91_RS15995 or BE91_RS04780)

21. Aldehyde Dehydrogenase (Acetaldehyde, NAD), EC 1.2.1.3, 1.2.1.5
   Acetaldehyde + H2O + NAD+ => Acetate + 2 H+ + NADH  (cytosol)
   Genes: WP_000115948.1 or WP_000153502.1 or WP_001075711.1 or WP_000183978.1

22. Acetyl Coenzyme A Synthetase, EC 6.2.1.1
   Acetate + ATP + CoA => Acetyl-CoA + AMP + Diphosphate  (cytosol)
   Genes: WP_000078239.1 or BE91_RS02365

23. pyruvate dehydrogenase (dihydrolipoamide) reversible, EC 2.3.1.12
   S-Acetyldihydrolipoamide + CoA <=> Acetyl-CoA + dihydrolipoamide  (cytosol)
   Genes: BE91_RS00165

24. pyruvate dehydrogenase (dihydrolipoamide dehydrogenase), EC 1.8.1.4
   dihydrolipoamide + NAD+ => H+ + lipoamide + NADH  (cytosol)
   Genes: BE91_RS00160 or BE91_RS00160 or BE91_RS23110

25. aldehyde dehydrogenase D glyceraldehyde NAD
   D-Glyceraldehyde + H2O + NAD+ => D-glycerate + 2 H+ + NADH  (cytosol)
   Genes: WP_000115948.1 or WP_000183978.1 or WP_001075711.1 or WP_000153502.1

26. 6-phospho-beta-glucosidase, EC 3.2.1.86
   6-Phospho-beta-D-glucosyl-(1,4)-D-glucose + H2O => D-Glucose 6-phosphate + D-glucose  (cytosol)
   Genes: (BE91_RS08685 or WP_000078722.1 or WP_000110341.1 or BE91_RS04145 or BE91_RS15730 or WP_001342496.1 or WP_000012624.1 or WP_000643210.1) or (WP_000012624.1 or BE91_RS15730 or WP_001342496.1 or BE91_RS04145 or WP_000078722.1 or WP_000110341.1 or BE91_RS08685 or WP_000643210.1)

27. aldose 1-epimerase (glucose), reversible, EC 5.1.3.3
   beta D-glucose <=> D-glucose  (cytosol)
   Genes: (WP_001434650.1 or BE91_RS20985) or BE91_RS20970

28. Hexokinase (D-Glucose:ATP), EC 2.7.1.1, 2.7.1.2
   ATP + D-glucose => ADP + D-Glucose 6-phosphate + H+  (cytosol)
   Genes: BE91_RS11590 or WP_000170346.1

29. Enolase, EC 4.2.1.11
   D-Glycerate 2-phosphate <=> H2O + Phosphoenolpyruvate  (cytosol)
   Genes: 868186.3.3219_3.peg

30. Pyruvate Kinase, EC 2.7.1.40
   ADP + H+ + Phosphoenolpyruvate => ATP + Pyruvate  (cytosol)
   Genes: 868186.3.2002_36.peg or 868186.3.2185_36.peg

31. L-Lactate Dehydrogenase, EC 1.1.1.27
   L-lactate + NAD+ <=> H+ + NADH + Pyruvate  (cytosol)
   Genes: BE91_RS04695 or BE91_RS04695

32. phosphoenolpyruvate synthase, EC 2.7.9.2
   ATP + H2O + Pyruvate => AMP + 2 H+ + Phosphoenolpyruvate + phosphate  (cytosol)
   Genes: WP_000069364.1 or BE91_RS14940

33. fructose-1-phosphate kinase, EC 2.7.1.56
   ATP + D-Fructose 1-phosphate => ADP + D-Fructose 1,6-bisphosphate + H+  (cytosol)
   Genes: ((BE91_RS12565 or WP_000091263.1) and unknown gene) or (WP_000053415.1 or BE91_RS20980)

34. Glucose-1-phosphatase, irreversible
   D-Glucose 1-phosphate + H2O => D-glucose + phosphate  (cytosol)
   Genes: BE91_RS18830

35. glucose-1-phosphate adenylyltransferase, EC 2.7.7.27
   ATP + D-Glucose 1-phosphate + H+ => ADP alpha-D-glucoside(2-) + Diphosphate  (cytosol)
   Genes: unknown gene and (WP_000253975.1 or BE91_RS05645)

36. ATPD-glucose 6-phosphotransferase, EC 2.7.1.1
   ATP + beta D-glucose => ADP + beta-D-glucose 6-phosphate + H+  (cytosol)
   Genes: BE91_RS11590 or WP_000170346.1

37. 3-Phospho-D-erythronate hydro-lyase
   3-Phospho-D-erythronate <=> H2O + Phosphoenol-4-deoxy-3-tetrulosonate  (cytosol)
   Genes: BE91_RS12135 or WP_001255609.1

38. Phosphofructokinase, EC 2.7.1.11
   ATP + D-Tagatose 6-phosphate => ADP + H+ + D-Tagatose 1,6-biphosphate  (cytosol)
   Genes: ((WP_000091263.1 or BE91_RS12565) and unknown gene) or BE91_RS03175 or (BE91_RS20980 or WP_000053415.1)

Genes: WP_000078722.1, WP_000110341.1, BE91_RS08685, WP_001342496.1, BE91_RS15730, WP_000012624.1, BE91_RS04145, WP_000643210.1, BE91_RS09735, WP_000078239.1, BE91_RS02365, BE91_RS19490, WP_000775799.1, BE91_RS16905, BE91_RS01380, WP_001434662.1, BE91_RS17340, BE91_RS15995, BE91_RS04780, BE91_RS22990, WP_000855625.1, WP_000737339.1, WP_000115948.1, WP_000153502.1, WP_001075711.1, WP_000183978.1, BE91_RS13110, BE91_RS23800, 868186.3.3219_3.peg, 868186.3.2465_4.peg, 868186.3.3397_5.peg, 868186.3.4078_5.peg, 868186.3.3407_10.peg, 868186.3.4546_10.peg, 868186.3.4870_8.peg, BE91_RS12565, WP_000091263.1, WP_000053415.1, BE91_RS20980, BE91_RS18830, BE91_RS02585, WP_000790009.1, WP_001434650.1, BE91_RS20985, BE91_RS20970, 868186.3.1738_11.peg, WP_000253975.1, BE91_RS05645, BE91_RS11590, WP_000170346.1, BE91_RS04695, BE91_RS00165, BE91_RS00160, BE91_RS23110, BE91_RS12135, WP_001255609.1, 868186.3.2051_23.peg, 868186.3.4537_22.peg, BE91_RS03175, 868186.3.4644_27.peg, 868186.3.3398_30.peg, 868186.3.5048_33.peg, 868186.3.664_33.peg, BE91_RS21295, WP_000069364.1, BE91_RS14940, 868186.3.2002_36.peg, 868186.3.2185_36.peg, 868186.3.4540_45.peg